C_difficile_630 (cumbof/muODE): phosphopantothenate biosynthesis I
Organism: an organism or community that the file does not name
6 reactions and 3 genes.

1. 2-dehydropantoate formaldehyde-lyase (3-methyl-2-oxobutanoate-forming) (rxn00905_c0), EC 2.1.2.11
   Formaldehyde + 3-Methyl-2-oxobutanoate => 2-Dehydropantoate  (cytosol)
   Genes: NC_009089_1_1559

2. 5,10-Methylenetetrahydrofolate:3-methyl-2-oxobutanoate hydroxymethyltransferase (rxn00912_c0), EC 2.1.2.11
   H2O + 5-10-Methylenetetrahydrofolate + 3-Methyl-2-oxobutanoate <=> Tetrahydrofolate + 2-Dehydropantoate  (cytosol)
   Genes: NC_009089_1_1559

3. (R)-Pantoate:beta-alanine ligase (AMP-forming) (rxn01791_c0), EC 6.3.2.1
   ATP + beta-Alanine + Pantoate => PPi + 2 H+ + AMP + PAN  (cytosol)
   Genes: NC_009089_1_1558

4. ATP:pantothenate 4'-phosphotransferase (rxn12510_c0), EC 2.7.1.33
   ATP + PAN => H+ + ADP + 4-phosphopantothenate  (cytosol)
   Genes: NC_009089_1_3687

5. ATP:pantothenate 4'-phosphotransferase (rxn02128_c0), EC 2.7.1.33
   ATP + Pantetheine => H+ + ADP + Phosphopantetheine  (cytosol)
   Genes: NC_009089_1_3687

6. ATP:pantothenate 4'-phosphotransferase (rxn03047_c0), EC 2.7.1.33
   ATP + N-Pantothenoylcysteine => H+ + ADP + (R)-4'-Phosphopantothenoyl-L-cysteine  (cytosol)
   Genes: NC_009089_1_3687